iCTH741 (maranasgroup/iCTH669): tRNA charging
Organism: an organism or community that the file does not name
20 reactions and 21 genes.
The model file names no subsystems; reactions are grouped by the subsystem or pathway that their identifiers have in BiGG, VMH, KEGG or MetaCyc, so a group may be only a fragment of its pathway.

reaction | equation | compartment | EC | gene rule | PMID
Tyrosyl-tRNA synthetase | ATP_c + tRNATyr_c + L Tyrosine c → AMP_c + H plus c + PPi_c + L Tyrosyl tRNATyr c | cytosol | 6.1.1.1 | CLO1313_RS07580_CDS_1 | -
Alanyl-tRNA synthetase | L Alanine c + ATP_c + tRNAAla_c → L Alanyl tRNA c + AMP_c + H plus c + PPi_c | cytosol | 6.1.1.7 | CLO1313_RS03875_CDS_1 | -
Arginyl-tRNA synthetase | L Arginine c + ATP_c + tRNAArg_c → AMP_c + L Arginyl tRNA c + H plus c + PPi_c | cytosol | 6.1.1.19 | CLO1313_RS13235_CDS_1 | -
Asparaginyl-tRNA synthetase | L Asparagine c + ATP_c + tRNAAsn_c → AMP_c + Asn tRNAAsn c + H plus c + PPi_c | cytosol | 6.1.1.22 | CLO1313_RS10955_CDS_1 | -
Cysteinyl-tRNA synthetase | ATP_c + L Cysteine c + tRNACys_c → AMP_c + L Cysteinyl tRNACys c + H plus c + PPi_c | cytosol | 6.1.1.16 | CLO1313_RS13835_CDS_1 | -
Glutaminyl-tRNA synthetase | ATP_c + L Glutamine c + tRNAGln_c → AMP_c + Gln tRNAGln c + H plus c + PPi_c | cytosol | 6.1.1.18 | CLO1313_RS06610_CDS_1 | -
Glycyl-tRNA synthetase | ATP_c + Glycine_c + tRNAGly_c → AMP_c + Glycyl tRNAGly c + H plus c + PPi_c | cytosol | 6.1.1.14 | CLO1313_RS04830_CDS_1 | -
Histidyl-tRNA synthetase | ATP_c + L Histidine c + tRNAHis_c → AMP_c + H plus c + L Histidyl tRNAHis c + PPi_c | cytosol | 6.1.1.21 | CLO1313_RS04720_CDS_1 | -
Isoleucyl-tRNA synthetase | ATP_c + L Isoleucine c + tRNAIle_c → AMP_c + H plus c + L Isoleucyl tRNAIle c + PPi_c | cytosol | 6.1.1.5 | CLO1313_RS07255_CDS_1 | -
Leucyl-tRNA synthetase | ATP_c + L Leucine c + tRNALeu_c → AMP_c + H plus c + L Leucyl tRNA c + PPi_c | cytosol | 6.1.1.4 | CLO1313_RS05200_CDS_1 | -
Lysyl-tRNA synthetase | ATP_c + L Lysine c + tRNALys_c → AMP_c + H plus c + L Lysine tRNA Lys c + PPi_c | cytosol | 6.1.1.6 | CLO1313_RS02040_CDS_1 | -
Methionyl-tRNA synthetase | ATP_c + L Methionine c + tRNAMet_c → AMP_c + H plus c + L Methionyl tRNA c + PPi_c | cytosol | 6.1.1.10 | CLO1313_RS13995_CDS_1 | -
Phenylalanyl-tRNA synthetase | ATP_c + L Phenylalanine c + tRNAPhe_c → AMP_c + H plus c + L Phenylalanyl tRNAPhe c + PPi_c | cytosol | 6.1.1.20 | CLO1313_RS10215_CDS_1 or CLO1313_RS10210_CDS_1 | -
Prolyl-tRNA synthetase | ATP_c + L Proline c + tRNAPro_c → AMP_c + 2 H plus c + PPi_c + L Prolyl tRNAPro c | cytosol | 6.1.1.15 | CLO1313_RS02525_CDS_1 | -
Seryl-tRNA synthetase | ATP_c + L Serine c + tRNASer_c → AMP_c + 2 H plus c + PPi_c + L Seryl tRNASer c | cytosol | 6.1.1.11 | CLO1313_RS00060_CDS_1 | -
Threonyl-tRNA synthetase | ATP_c + L Threonine c + tRNAThr_c → AMP_c + 2 H plus c + PPi_c + L Threonyl tRNAThr c | cytosol | 6.1.1.3 | CLO1313_RS05240_CDS_1 | -
Tryptophanyl-tRNA synthetase | ATP_c + tRNATrp_c + L Tryptophan c → AMP_c + H plus c + PPi_c + L Tryptophanyl tRNATrp c | cytosol | 6.1.1.2 | CLO1313_RS07755_CDS_1 | -
Valyl-tRNA synthetase | ATP_c + tRNAVal_c + L Valine c → AMP_c + H plus c + PPi_c + L Valyl tRNAVal c | cytosol | 6.1.1.9 | CLO1313_RS09625_CDS_1 | -
Aspartyl-tRNA synthetase | L Aspartate c + ATP_c + tRNAAsp_c → AMP_c + L Aspartyl tRNAAsp c + H plus c + PPi_c | cytosol | 6.1.1.12, 6.1.1.23 | CLO1313_RS04725_CDS_1 or CLO1313_RS11720_CDS_1 | -
Seryl-tRNA synthetase | ATP_c + L Serine c + cpd15573_c → AMP_c + PPi_c + L Seryl tRNASec c | cytosol | 6.1.1.11 | CLO1313_RS00060_CDS_1 | -